A KEGG organism pathway
Organism: Xylella fastidiosa M23 (Prokaryotes > Bacteria > other Gammaproteobacteria > Xylella)
Genes are placed on KEGG's reference pathway by orthology. The organism may not use every step.

Reaction sequence 1 (genes listed for only part of it):
1) Triacylglycerol => 1,2-Diacyl-sn-glycerol. Triacylglycerol + H2O <=> 1,2-Diacyl-sn-glycerol + Fatty acid (R02250, EC 3.1.1.3). Catalysed by triacylglycerol lipase: XfasM23_0462.
2) 1,2-Diacyl-sn-glycerol => 1-Acylglycerol. 1,2-Diacyl-sn-glycerol + H2O <=> 1-Acylglycerol + Fatty acid (R02687, EC 3.1.1.3). Catalysed by triacylglycerol lipase: XfasM23_0462.
3) 1-Acylglycerol => Glycerol. Reaction R01351. No gene is listed for this step.

Further reactions:
  sn-Glycerol 3-phosphate => 1-Acyl-sn-glycerol 3-phosphate. sn-Glycerol 3-phosphate + Acyl-CoA <=> 1-Acyl-sn-glycerol 3-phosphate + CoA (R00851, EC 2.3.1.15). Catalysed by glycerol-3-phosphate O-acyltransferase: XfasM23_0310.
  Glycerol => sn-Glycerol 3-phosphate. ATP + Glycerol <=> ADP + sn-Glycerol 3-phosphate (R00847, EC 2.7.1.30). Catalysed by glycerol kinase: XfasM23_1389.
  1,2-Diacyl-sn-glycerol => Phosphatidate. ATP + 1,2-Diacyl-sn-glycerol <=> ADP + Phosphatidate (R02240, EC 2.7.1.107). Catalysed by diacylglycerol kinase (ATP): XfasM23_1451.
  Glycerol <=> D-Glyceraldehyde. Glycerol + NADP+ <=> D-Glyceraldehyde + NADPH + H+ (R01041, EC 1.1.1.2). Catalysed by alcohol dehydrogenase (NADP+): XfasM23_0418, XfasM23_1492.

Name of this pathway: Glycerolipid metabolism - Xylella fastidiosa M23
KEGG pathway xfn00561
Class: Metabolism > Lipid metabolism
